One subsystem of bigg_universe (cdanielmachado/carveme), a genome-scale metabolic model of an organism or community that the file does not name: 9 reactions.
The model file names no subsystems; reactions are grouped by the subsystem or pathway that their identifiers have in BiGG, VMH, KEGG or MetaCyc, so a group may be only a fragment of its pathway.

- 3 AMP + H2O ⇌ Adenosine + Phosphate in the lysosome. 3'-nucleotidase (AMP), lysosome (EC 3.1.3.6), no gene assigned.
- AMP + H2O ⇌ Adenosine + Phosphate in the lysosome. 5'-nucleotidase (AMP), lysosome (EC 3.1.3.5), no gene assigned.
- H2O + UMP ⇌ Phosphate + Uridine in the lysosome. 5'-nucleotidase (UMP), lysosome (EC 3.1.3.5), no gene assigned.
- DCMP + H2O ⇌ Deoxycytidine + Phosphate in the lysosome. 5'-nucleotidase (dCMP), lysosomal (EC 3.1.3.5, 3.1.3.89), no gene assigned.
- CMP + H2O ⇌ Cytidine + Phosphate in the lysosome. 5'-nucleotidase (CMP), lysosome (EC 3.1.3.5, 3.1.3.91), no gene assigned.
- DTMP + H2O ⇌ Phosphate + Thymidine in the lysosome. 5'-nucleotidase (dTMP), lysosomal (EC 3.1.3.35, 3.1.3.5, 3.1.3.89), no gene assigned.
- DAMP + H2O ⇌ Deoxyadenosine + Phosphate in the lysosome. 5'-nucleotidase (dAMP), lysosome (EC 3.1.3.5, 3.1.3.89), no gene assigned.
- DGMP + H2O ⇌ Deoxyguanosine + Phosphate in the lysosome. 5'-nucleotidase (dGMP), lysosomal (EC 3.1.3.5, 3.1.3.89), no gene assigned.
- GMP + H2O ⇌ Guanosine + Phosphate in the lysosome. 5'-nucleotidase (GMP), lysosome (EC 3.1.3.5), no gene assigned.

Subsystem: Nucleic acid degradation